Pathway: Mismatch repair - Bacillus anthracis A0248
KEGG pathway bai03430
Organism: Bacillus anthracis A0248 (Prokaryotes > Bacteria > Bacilli > Bacillus)
Derived from the reference map by orthology, which does not show that the pathway is active here.
Class: Genetic Information Processing > Replication and repair

DNA mismatch repair (MMR) is a highly conserved biological pathway that plays a key role in maintaining genomic stability. MMR corrects DNA mismatches generated during DNA replication, thereby preventing mutations from becoming permanent in dividing cells. MMR also suppresses homologous recombination and was recently shown to play a role in DNA damage signaling. Defects in MMR are associated with genome-wide instability, predisposition to certain types of cancer including HNPCC, resistance to certain chemotherapeutic agents, and abnormalities in meiosis and sterility in mammalian systems. The Escherichia coli MMR pathway has been extensively studied and is well characterized. In E. coli, the mismatch-activated MutS-MutL-ATP complex licenses MutH to incise the nearest unmethylated GATC sequence. UvrD and an exonuclease generate a gap. This gap is filled by pol III and DNA ligase. The GATC sites are then methylated by Dam. Several human MMR proteins have been identified based on their homology to E. coli MMR proteins. These include human homologs of MutS and MutL. Although E. coli MutS and MutL proteins are homodimers, human MutS and MutL homologs are heterodimers. The role of hemimethylated dGATC sites as a signal for strand discrimination is not conserved from E. coli to human. Human MMR is presumed to be nick-directed in vivo, and is thought to discriminate daughter and template strands using a strand-specific nick.

Genes:
  mutS (BAA_3930): DNA mismatch repair protein MutS [K03555]
  BAA_3578: putative MutS family protein [K07456]
  BAA_4805: MutS2 family protein [K07456]
  mutL (BAA_3929): DNA mismatch repair protein MutL [K03572]
  pcrA (BAA_0359): ATP-dependent DNA helicase PcrA [K03657; EC 5.6.2.4]
  BAA_1132: helicase, UvrD/Rep family [K03657; EC 5.6.2.4]
  BAA_1315: ATP-dependent DNA helicase, UvrD/REP family [K03657; EC 5.6.2.4]
  BAA_2877: uvrD/Rep helicase family protein [K03657; EC 5.6.2.4]
  xseA (BAA_4421): exodeoxyribonuclease VII, large subunit [K03601; EC 3.1.11.6]
  xseB (BAA_4420): exodeoxyribonuclease VII, small subunit [K03602; EC 3.1.11.6]
  recJ (BAA_4656): single-stranded-DNA-specific exonuclease RecJ [K07462; EC 3.1.-.-]
  ssb2 (BAA_2229): single-stranded DNA-binding protein [K03111]
  ssb1 (BAA_5757): single-stranded DNA-binding protein [K03111]
  dnaE (BAA_4860): DNA polymerase III, alpha subunit [K02337; EC 2.7.7.7]
  polC (BAA_3979): DNA polymerase III, alpha subunit, Gram-positive type [K03763; EC 2.7.7.7]
  dnaN1 (BAA_0002): DNA polymerase III, beta subunit [K02338; EC 2.7.7.7]
  dnaN2 (BAA_2748): DNA polymerase III, beta subunit [K02338; EC 2.7.7.7]
  dnaX (BAA_0026): DNA polymerase III, gamma and tau subunits [K02343; EC 2.7.7.7]
  holA (BAA_4567): DNA polymerase III, delta subunit [K02340; EC 2.7.7.7]
  holB (BAA_0040): DNA polymerase III, delta prime subunit [K02341; EC 2.7.7.7]
  BAA_3700: putative DNA polymerase III, epsilon subunit [K02342; EC 2.7.7.7]
  ligA (BAA_0360): DNA ligase, NAD-dependent [K01972; EC 6.5.1.2]
